One subsystem of Mus musculus (SchroederLabWSU/ecMMU1868-TPS), a genome-scale metabolic model of Mus musculus: 78 reactions and 10 genes.

1. Chondroitin sulfate A proteoglycan protease, lysosome (endosome)
   Chondroitin Sulfate A (GalNac4S-Glca) Proteoglycan [lysosome] + Water [lysosome] + 0.912804 prot_standard [cytoplasm] => Protein-Linked Serine Residue (Glycosaminoglycan Attachment Site) [lysosome] + Chondroitin Sulfate A (GalNac4S-Glca), Free Chain [lysosome]
   MetaNetX MNXR96921

2. Beta-N-acetylhexosaminidase A, lysosomal
   Chondroitin Sulfate A (GalNac4S-Glca), Free Chain [lysosome] + 2 Water [lysosome] + 6.32164 prot_Q3THQ0 [cytoplasm] => N-Acetyl-D-Galactosamine [lysosome] + Chondroitin Sulfate A (GalNac4S-Glca), Degradation Product 2 [lysosome] + Proton [lysosome] + Sulfate [lysosome]
   Genes: Hexa
   MetaNetX MNXR101846

3. Beta-glucuronidase, lysosomal
   Chondroitin Sulfate A (GalNac4S-Glca), Degradation Product 2 [lysosome] + Water [lysosome] + 0.103049 prot_P12265 [cytoplasm] => Chondroitin Sulfate A (GalNac4S-Glca), Degradation Product 3 [lysosome] + D-Glucuronate [lysosome]
   Genes: Gusb
   MetaNetX MNXR100158

4. N-acetylgalactosamine-4-sulfatase, lysosomal
   Chondroitin Sulfate A (GalNac4S-Glca), Degradation Product 3 [lysosome] + Water [lysosome] + 1.43453 prot_B2RWQ7 [cytoplasm] => Chondroitin Sulfate A (GalNac4S-Glca), Degradation Product 4 [lysosome] + Proton [lysosome] + Sulfate [lysosome]
   Genes: Arsb
   MetaNetX MNXR104180

5. Beta-N-acetylhexosaminidase, lysosomal
   Chondroitin Sulfate A (GalNac4S-Glca), Degradation Product 4 [lysosome] + Water [lysosome] + 6.32164 prot_Q3THQ0 [cytoplasm] + 6.38221 prot_Q3TXR9 [cytoplasm] => N-Acetyl-D-Galactosamine [lysosome] + Chondroitin Sulfate A (GalNac4S-Glca), Degradation Product 5 [lysosome]
   Genes: Hexa and Hexb
   MetaNetX MNXR101828

6. Degradation of proteoglycan linkage region, lysosomal
   Chondroitin Sulfate A (GalNac4S-Glca), Degradation Product 5 [lysosome] + 4 Water [lysosome] + 0.912804 prot_standard [cytoplasm] => 2 D-Galactose [lysosome] + D-Glucuronate [lysosome] + Proton [lysosome] + Sulfate [lysosome] + Aldehydo-D-Xylose [lysosome]
   MetaNetX MNXR101072

7. N-acetylgalactosamine-4-sulfatase, lysosomal (reversible)
   Chondroitin Sulfate A (GalNac4S-Glca), Degradation Product 1 [lysosome] + Proton [lysosome] + 1.43453 prot_B2RWQ7 [cytoplasm] + Sulfate [lysosome] => Chondroitin Sulfate A (GalNac4S-Glca), Free Chain [lysosome] + Water [lysosome]
   Genes: Arsb
   MetaNetX MNXR104179

8. Beta-N-acetylhexosaminidase A, lysosomal
   Chondroitin Sulfate A (GalNac4S-Glca), Free Chain [lysosome] + 2 Water [lysosome] + 6.32164 prot_Q3THQ0 [cytoplasm] + 6.38221 prot_Q3TXR9 [cytoplasm] => N-Acetyl-D-Galactosamine [lysosome] + Chondroitin Sulfate A (GalNac4S-Glca), Degradation Product 2 [lysosome] + Proton [lysosome] + Sulfate [lysosome]
   Genes: Hexa and Hexb
   MetaNetX MNXR101846

9. N-acetylgalactosamine-4-sulfatase, lysosomal (reversible)
   Chondroitin Sulfate A (GalNac4S-Glca), Degradation Product 4 [lysosome] + Proton [lysosome] + 1.43453 prot_B2RWQ7 [cytoplasm] + Sulfate [lysosome] => Chondroitin Sulfate A (GalNac4S-Glca), Degradation Product 3 [lysosome] + Water [lysosome]
   Genes: Arsb
   MetaNetX MNXR104180

10. N-acetylgalactosamine-4-sulfatase, lysosomal (reversible)
   Chondroitin Sulfate B / Dermatan Sulfate (Idoa2S-GalNac4S), Degradation Product 1 [lysosome] + Proton [lysosome] + 1.43453 prot_B2RWQ7 [cytoplasm] + Sulfate [lysosome] => Chondroitin Sulfate B / Dermatan Sulfate (Idoa2S-GalNac4S), Free Chain [lysosome] + Water [lysosome]
   Genes: Arsb
   MetaNetX MNXR104181

11. Beta-N-acetylhexosaminidase A, lysosomal
   Chondroitin Sulfate B / Dermatan Sulfate (Idoa2S-GalNac4S), Free Chain [lysosome] + 2 Water [lysosome] + 6.32164 prot_Q3THQ0 [cytoplasm] => N-Acetyl-D-Galactosamine [lysosome] + Chondroitin Sulfate B / Dermatan Sulfate (Idoa2S-GalNac4S), Degradation Product 2 [lysosome] + Proton [lysosome] + Sulfate [lysosome]
   Genes: Hexa
   MetaNetX MNXR101850

12. Iduronate-2-sulfatase, lysosomal
   Chondroitin Sulfate B / Dermatan Sulfate (Idoa2S-GalNac4S), Degradation Product 2 [lysosome] + Water [lysosome] + 0.801682 prot_F6X9C5 [cytoplasm] => Chondroitin Sulfate B / Dermatan Sulfate (Idoa2S-GalNac4S), Degradation Product 3 [lysosome] + Proton [lysosome] + Sulfate [lysosome]
   Genes: Ids
   MetaNetX MNXR104161

13. Alpha-L-iduronidase, lysosomal
   Chondroitin Sulfate B / Dermatan Sulfate (Idoa2S-GalNac4S), Degradation Product 3 [lysosome] + Water [lysosome] + 23.8467 prot_P48441 [cytoplasm] => Chondroitin Sulfate A (GalNac4S-Glca), Degradation Product 3 [lysosome] + L-Iduronate [lysosome]
   Genes: Idua
   MetaNetX MNXR100800

14. N-acetylgalactosamine-4-sulfatase, lysosomal (reversible)
   Chondroitin Sulfate E (GalNac4,6Dis-Glca), Degradation Product 1 [lysosome] + Proton [lysosome] + 1.43453 prot_B2RWQ7 [cytoplasm] + Sulfate [lysosome] => Chondroitin Sulfate E (GalNac4,6Dis-Glca), Free Chain [lysosome] + Water [lysosome]
   Genes: Arsb
   MetaNetX MNXR104182

15. Beta-N-acetylhexosaminidase A, lysosomal
   Chondroitin Sulfate E (GalNac4,6Dis-Glca), Free Chain [lysosome] + 3 Water [lysosome] + 6.32164 prot_Q3THQ0 [cytoplasm] => N-Acetyl-D-Galactosamine [lysosome] + Chondroitin Sulfate E (GalNac4,6Dis-Glca), Degradation Product 3 [lysosome] + 2 Proton [lysosome] + 2 Sulfate [lysosome]
   Genes: Hexa
   MetaNetX MNXR101855

16. Beta-glucuronidase, lysosomal
   Chondroitin Sulfate E (GalNac4,6Dis-Glca), Degradation Product 3 [lysosome] + Water [lysosome] + 0.103049 prot_P12265 [cytoplasm] => Chondroitin Sulfate E (GalNac4,6Dis-Glca), Degradation Product 4 [lysosome] + D-Glucuronate [lysosome]
   Genes: Gusb
   MetaNetX MNXR100161

17. Beta-N-acetylhexosaminidase A, lysosomal
   Chondroitin Sulfate E (GalNac4,6Dis-Glca), Degradation Product 4 [lysosome] + 3 Water [lysosome] + 6.32164 prot_Q3THQ0 [cytoplasm] => N-Acetyl-D-Galactosamine [lysosome] + Chondroitin Sulfate E (GalNac4,6Dis-Glca), Degradation Product 7 [lysosome] + 2 Proton [lysosome] + 2 Sulfate [lysosome]
   Genes: Hexa
   MetaNetX MNXR101856

18. Degradation of proteoglycan linkage region, lysosomal
   Chondroitin Sulfate E (GalNac4,6Dis-Glca), Degradation Product 7 [lysosome] + 5 Water [lysosome] + 0.912804 prot_standard [cytoplasm] => 2 D-Galactose [lysosome] + D-Glucuronate [lysosome] + 2 Proton [lysosome] + 2 Sulfate [lysosome] + Aldehydo-D-Xylose [lysosome]
   MetaNetX MNXR101074

19. N-acetylgalactosamine-4-sulfatase, lysosomal (reversible)
   Chondroitin Sulfate E (GalNac4,6Dis-Glca), Degradation Product 5 [lysosome] + Proton [lysosome] + 1.43453 prot_B2RWQ7 [cytoplasm] + Sulfate [lysosome] => Chondroitin Sulfate E (GalNac4,6Dis-Glca), Degradation Product 4 [lysosome] + Water [lysosome]
   Genes: Arsb
   MetaNetX MNXR104183

20. Beta-N-acetylhexosaminidase A, lysosomal
   Chondroitin Sulfate E (GalNac4,6Dis-Glca), Degradation Product 4 [lysosome] + 3 Water [lysosome] + 6.32164 prot_Q3THQ0 [cytoplasm] + 6.38221 prot_Q3TXR9 [cytoplasm] => N-Acetyl-D-Galactosamine [lysosome] + Chondroitin Sulfate E (GalNac4,6Dis-Glca), Degradation Product 7 [lysosome] + 2 Proton [lysosome] + 2 Sulfate [lysosome]
   Genes: Hexa and Hexb
   MetaNetX MNXR101856

21. N-acetylgalactosamine-6-sulfatase, lysosomal (reversible)
   Chondroitin Sulfate C (GalNac6S-Glca), Degradation Product 1 [lysosome] + Proton [lysosome] + 0.00373726 prot_A2A5J8 [cytoplasm] + 0.00697039 prot_O35657 [cytoplasm] + 0.0114302 prot_Q3TAW7 [cytoplasm] + 0.00901535 prot_Q571E4 [cytoplasm] + Sulfate [lysosome] => Chondroitin Sulfate C (GalNac6S-Glca), Free Chain [lysosome] + Water [lysosome]
   Genes: Ctsa and Glb1 and Galns and Neu1
   MetaNetX MNXR104229

22. Beta-N-acetylhexosaminidase A, lysosomal
   Chondroitin Sulfate C (GalNac6S-Glca), Free Chain [lysosome] + 2 Water [lysosome] + 6.32164 prot_Q3THQ0 [cytoplasm] => N-Acetyl-D-Galactosamine [lysosome] + Chondroitin Sulfate C (GalNac6S-Glca), Degradation Product 2 [lysosome] + Proton [lysosome] + Sulfate [lysosome]
   Genes: Hexa
   MetaNetX MNXR101851

23. Beta-glucuronidase, lysosomal
   Chondroitin Sulfate C (GalNac6S-Glca), Degradation Product 2 [lysosome] + Water [lysosome] + 0.103049 prot_P12265 [cytoplasm] => Chondroitin Sulfate C (GalNac6S-Glca), Degradation Product 3 [lysosome] + D-Glucuronate [lysosome]
   Genes: Gusb
   MetaNetX MNXR100159

24. Beta-N-acetylhexosaminidase A, lysosomal
   Chondroitin Sulfate C (GalNac6S-Glca), Degradation Product 3 [lysosome] + 2 Water [lysosome] + 6.32164 prot_Q3THQ0 [cytoplasm] => N-Acetyl-D-Galactosamine [lysosome] + Chondroitin Sulfate C (GalNac6S-Glca), Degradation Product 5 [lysosome] + Proton [lysosome] + Sulfate [lysosome]
   Genes: Hexa
   MetaNetX MNXR101852

25. Degradation of proteoglycan linkage region, lysosomal
   Chondroitin Sulfate C (GalNac6S-Glca), Degradation Product 5 [lysosome] + 4 Water [lysosome] + 0.912804 prot_standard [cytoplasm] => 2 D-Galactose [lysosome] + D-Glucuronate [lysosome] + Proton [lysosome] + Sulfate [lysosome] + Aldehydo-D-Xylose [lysosome]
   MetaNetX MNXR101073

26. N-acetylgalactosamine-6-sulfatase, lysosomal (reversible)
   Chondroitin Sulfate C (GalNac6S-Glca), Degradation Product 4 [lysosome] + Proton [lysosome] + 0.00373726 prot_A2A5J8 [cytoplasm] + 0.00697039 prot_O35657 [cytoplasm] + 0.0114302 prot_Q3TAW7 [cytoplasm] + 0.00901535 prot_Q571E4 [cytoplasm] + Sulfate [lysosome] => Chondroitin Sulfate C (GalNac6S-Glca), Degradation Product 3 [lysosome] + Water [lysosome]
   Genes: Ctsa and Glb1 and Galns and Neu1
   MetaNetX MNXR104230

27. Beta-N-acetylhexosaminidase A, lysosomal
   Chondroitin Sulfate C (GalNac6S-Glca), Degradation Product 3 [lysosome] + 2 Water [lysosome] + 6.32164 prot_Q3THQ0 [cytoplasm] + 6.38221 prot_Q3TXR9 [cytoplasm] => N-Acetyl-D-Galactosamine [lysosome] + Chondroitin Sulfate C (GalNac6S-Glca), Degradation Product 5 [lysosome] + Proton [lysosome] + Sulfate [lysosome]
   Genes: Hexa and Hexb
   MetaNetX MNXR101852

28. N-acetylgalactosamine-6-sulfatase, lysosomal (reversible)
   Chondroitin Sulfate D (GlcNac6S-Glca2S), Degradation Product 1 [lysosome] + Proton [lysosome] + 0.00373726 prot_A2A5J8 [cytoplasm] + 0.00697039 prot_O35657 [cytoplasm] + 0.0114302 prot_Q3TAW7 [cytoplasm] + 0.00901535 prot_Q571E4 [cytoplasm] + Sulfate [lysosome] => Chondroitin Sulfate D (GlcNac6S-Glca2S), Free Chain [lysosome] + Water [lysosome]
   Genes: Ctsa and Glb1 and Galns and Neu1
   MetaNetX MNXR104231

29. Beta-N-acetylhexosaminidase A, lysosomal
   Chondroitin Sulfate D (GlcNac6S-Glca2S), Free Chain [lysosome] + 2 Water [lysosome] + 6.32164 prot_Q3THQ0 [cytoplasm] => N-Acetyl-D-Galactosamine [lysosome] + Chondroitin Sulfate D (GlcNac6S-Glca2S), Degradation Product 2 [lysosome] + Proton [lysosome] + Sulfate [lysosome]
   Genes: Hexa
   MetaNetX MNXR101853

30. Glucuronate-2-sulfatase, lysosomal
   Chondroitin Sulfate D (GlcNac6S-Glca2S), Degradation Product 2 [lysosome] + Water [lysosome] + 0.912804 prot_standard [cytoplasm] => Chondroitin Sulfate D (GlcNac6S-Glca2S), Degradation Product 3 [lysosome] + Proton [lysosome] + Sulfate [lysosome]
   MetaNetX MNXR104162

31. Beta-glucuronidase, lysosomal
   Chondroitin Sulfate D (GlcNac6S-Glca2S), Degradation Product 3 [lysosome] + Water [lysosome] + 0.103049 prot_P12265 [cytoplasm] => Chondroitin Sulfate D (GlcNac6S-Glca2S), Degradation Product 4 [lysosome] + D-Glucuronate [lysosome]
   Genes: Gusb
   MetaNetX MNXR100160

32. Beta-N-acetylhexosaminidase A, lysosomal
   Chondroitin Sulfate D (GlcNac6S-Glca2S), Degradation Product 4 [lysosome] + 2 Water [lysosome] + 6.32164 prot_Q3THQ0 [cytoplasm] => N-Acetyl-D-Galactosamine [lysosome] + Chondroitin Sulfate D (GlcNac6S-Glca2S), Degradation Product 6 [lysosome] + Proton [lysosome] + Sulfate [lysosome]
   Genes: Hexa
   MetaNetX MNXR101854

33. Glucuronate-2-sulfatase, lysosomal
   Chondroitin Sulfate D (GlcNac6S-Glca2S), Degradation Product 6 [lysosome] + Water [lysosome] + 0.912804 prot_standard [cytoplasm] => Chondroitin Sulfate C (GalNac6S-Glca), Degradation Product 5 [lysosome] + Proton [lysosome] + Sulfate [lysosome]
   MetaNetX MNXR104163

34. N-acetylgalactosamine-6-sulfatase, lysosomal (reversible)
   Chondroitin Sulfate D (GlcNac6S-Glca2S), Degradation Product 5 [lysosome] + Proton [lysosome] + 0.00373726 prot_A2A5J8 [cytoplasm] + 0.00697039 prot_O35657 [cytoplasm] + 0.0114302 prot_Q3TAW7 [cytoplasm] + 0.00901535 prot_Q571E4 [cytoplasm] + Sulfate [lysosome] => Chondroitin Sulfate D (GlcNac6S-Glca2S), Degradation Product 4 [lysosome] + Water [lysosome]
   Genes: Ctsa and Glb1 and Galns and Neu1
   MetaNetX MNXR104232

35. Beta-N-acetylhexosaminidase A, lysosomal
   Chondroitin Sulfate D (GlcNac6S-Glca2S), Degradation Product 4 [lysosome] + 2 Water [lysosome] + 6.32164 prot_Q3THQ0 [cytoplasm] + 6.38221 prot_Q3TXR9 [cytoplasm] => N-Acetyl-D-Galactosamine [lysosome] + Chondroitin Sulfate D (GlcNac6S-Glca2S), Degradation Product 6 [lysosome] + Proton [lysosome] + Sulfate [lysosome]
   Genes: Hexa and Hexb
   MetaNetX MNXR101854

36. N-acetylgalactosamine-6-sulfatase, lysosomal (reversible)
   Chondroitin Sulfate E (GalNac4,6Dis-Glca), Degradation Product 2 [lysosome] + Proton [lysosome] + 0.00373726 prot_A2A5J8 [cytoplasm] + 0.00697039 prot_O35657 [cytoplasm] + 0.0114302 prot_Q3TAW7 [cytoplasm] + 0.00901535 prot_Q571E4 [cytoplasm] + Sulfate [lysosome] => Chondroitin Sulfate E (GalNac4,6Dis-Glca), Degradation Product 1 [lysosome] + Water [lysosome]
   Genes: Ctsa and Glb1 and Galns and Neu1
   MetaNetX MNXR104233

37. N-acetylgalactosamine-6-sulfatase, lysosomal
   Chondroitin Sulfate E (GalNac4,6Dis-Glca), Degradation Product 1 [lysosome] + Water [lysosome] + 0.00373726 prot_A2A5J8 [cytoplasm] + 0.00697039 prot_O35657 [cytoplasm] + 0.0114302 prot_Q3TAW7 [cytoplasm] + 0.00901535 prot_Q571E4 [cytoplasm] => Chondroitin Sulfate E (GalNac4,6Dis-Glca), Degradation Product 2 [lysosome] + Proton [lysosome] + Sulfate [lysosome]
   Genes: Ctsa and Glb1 and Galns and Neu1
   MetaNetX MNXR104233

38. Beta-N-acetylhexosaminidase, lysosomal
   Chondroitin Sulfate E (GalNac4,6Dis-Glca), Degradation Product 2 [lysosome] + Water [lysosome] + 6.32164 prot_Q3THQ0 [cytoplasm] + 6.38221 prot_Q3TXR9 [cytoplasm] => N-Acetyl-D-Galactosamine [lysosome] + Chondroitin Sulfate E (GalNac4,6Dis-Glca), Degradation Product 3 [lysosome]
   Genes: Hexa and Hexb
   MetaNetX MNXR101834

39. Beta-N-acetylhexosaminidase, lysosomal
   Chondroitin Sulfate E (GalNac4,6Dis-Glca), Degradation Product 2 [lysosome] + Water [lysosome] + 6.32164 prot_Q3THQ0 [cytoplasm] => N-Acetyl-D-Galactosamine [lysosome] + Chondroitin Sulfate E (GalNac4,6Dis-Glca), Degradation Product 3 [lysosome]
   Genes: Hexa
   MetaNetX MNXR101834

40. Beta-N-acetylhexosaminidase, lysosomal
   Chondroitin Sulfate E (GalNac4,6Dis-Glca), Degradation Product 2 [lysosome] + Water [lysosome] + 6.38221 prot_Q3TXR9 [cytoplasm] => N-Acetyl-D-Galactosamine [lysosome] + Chondroitin Sulfate E (GalNac4,6Dis-Glca), Degradation Product 3 [lysosome]
   Genes: Hexb
   MetaNetX MNXR101834

41. N-acetylgalactosamine-6-sulfatase, lysosomal (reversible)
   Chondroitin Sulfate E (GalNac4,6Dis-Glca), Degradation Product 6 [lysosome] + Proton [lysosome] + 0.00373726 prot_A2A5J8 [cytoplasm] + 0.00697039 prot_O35657 [cytoplasm] + 0.0114302 prot_Q3TAW7 [cytoplasm] + 0.00901535 prot_Q571E4 [cytoplasm] + Sulfate [lysosome] => Chondroitin Sulfate E (GalNac4,6Dis-Glca), Degradation Product 5 [lysosome] + Water [lysosome]
   Genes: Ctsa and Glb1 and Galns and Neu1
   MetaNetX MNXR104234

42. N-acetylgalactosamine-6-sulfatase, lysosomal
   Chondroitin Sulfate E (GalNac4,6Dis-Glca), Degradation Product 5 [lysosome] + Water [lysosome] + 0.00373726 prot_A2A5J8 [cytoplasm] + 0.00697039 prot_O35657 [cytoplasm] + 0.0114302 prot_Q3TAW7 [cytoplasm] + 0.00901535 prot_Q571E4 [cytoplasm] => Chondroitin Sulfate E (GalNac4,6Dis-Glca), Degradation Product 6 [lysosome] + Proton [lysosome] + Sulfate [lysosome]
   Genes: Ctsa and Glb1 and Galns and Neu1
   MetaNetX MNXR104234

43. Beta-N-acetylhexosaminidase, lysosomal
   Chondroitin Sulfate E (GalNac4,6Dis-Glca), Degradation Product 6 [lysosome] + Water [lysosome] + 6.32164 prot_Q3THQ0 [cytoplasm] + 6.38221 prot_Q3TXR9 [cytoplasm] => N-Acetyl-D-Galactosamine [lysosome] + Chondroitin Sulfate E (GalNac4,6Dis-Glca), Degradation Product 7 [lysosome]
   Genes: Hexa and Hexb
   MetaNetX MNXR101835

44. Beta-N-acetylhexosaminidase, lysosomal
   Chondroitin Sulfate E (GalNac4,6Dis-Glca), Degradation Product 6 [lysosome] + Water [lysosome] + 6.32164 prot_Q3THQ0 [cytoplasm] => N-Acetyl-D-Galactosamine [lysosome] + Chondroitin Sulfate E (GalNac4,6Dis-Glca), Degradation Product 7 [lysosome]
   Genes: Hexa
   MetaNetX MNXR101835

45. Beta-N-acetylhexosaminidase, lysosomal
   Chondroitin Sulfate E (GalNac4,6Dis-Glca), Degradation Product 6 [lysosome] + Water [lysosome] + 6.38221 prot_Q3TXR9 [cytoplasm] => N-Acetyl-D-Galactosamine [lysosome] + Chondroitin Sulfate E (GalNac4,6Dis-Glca), Degradation Product 7 [lysosome]
   Genes: Hexb
   MetaNetX MNXR101835

46. N-acetylgalactosamine-6-sulfatase, lysosomal
   Chondroitin Sulfate D (GlcNac6S-Glca2S), Degradation Product 4 [lysosome] + Water [lysosome] + 0.00373726 prot_A2A5J8 [cytoplasm] + 0.00697039 prot_O35657 [cytoplasm] + 0.0114302 prot_Q3TAW7 [cytoplasm] + 0.00901535 prot_Q571E4 [cytoplasm] => Chondroitin Sulfate D (GlcNac6S-Glca2S), Degradation Product 5 [lysosome] + Proton [lysosome] + Sulfate [lysosome]
   Genes: Ctsa and Glb1 and Galns and Neu1
   MetaNetX MNXR104232

47. Beta-N-acetylhexosaminidase, lysosomal
   Chondroitin Sulfate D (GlcNac6S-Glca2S), Degradation Product 5 [lysosome] + Water [lysosome] + 6.32164 prot_Q3THQ0 [cytoplasm] + 6.38221 prot_Q3TXR9 [cytoplasm] => N-Acetyl-D-Galactosamine [lysosome] + Chondroitin Sulfate D (GlcNac6S-Glca2S), Degradation Product 6 [lysosome]
   Genes: Hexa and Hexb
   MetaNetX MNXR101833

48. Beta-N-acetylhexosaminidase, lysosomal
   Chondroitin Sulfate D (GlcNac6S-Glca2S), Degradation Product 5 [lysosome] + Water [lysosome] + 6.32164 prot_Q3THQ0 [cytoplasm] => N-Acetyl-D-Galactosamine [lysosome] + Chondroitin Sulfate D (GlcNac6S-Glca2S), Degradation Product 6 [lysosome]
   Genes: Hexa
   MetaNetX MNXR101833

49. Beta-N-acetylhexosaminidase, lysosomal
   Chondroitin Sulfate D (GlcNac6S-Glca2S), Degradation Product 5 [lysosome] + Water [lysosome] + 6.38221 prot_Q3TXR9 [cytoplasm] => N-Acetyl-D-Galactosamine [lysosome] + Chondroitin Sulfate D (GlcNac6S-Glca2S), Degradation Product 6 [lysosome]
   Genes: Hexb
   MetaNetX MNXR101833

50. Beta-N-acetylhexosaminidase A, lysosomal
   Chondroitin Sulfate D (GlcNac6S-Glca2S), Free Chain [lysosome] + 2 Water [lysosome] + 6.32164 prot_Q3THQ0 [cytoplasm] + 6.38221 prot_Q3TXR9 [cytoplasm] => N-Acetyl-D-Galactosamine [lysosome] + Chondroitin Sulfate D (GlcNac6S-Glca2S), Degradation Product 2 [lysosome] + Proton [lysosome] + Sulfate [lysosome]
   Genes: Hexa and Hexb
   MetaNetX MNXR101853

51. N-acetylgalactosamine-6-sulfatase, lysosomal
   Chondroitin Sulfate D (GlcNac6S-Glca2S), Free Chain [lysosome] + Water [lysosome] + 0.00373726 prot_A2A5J8 [cytoplasm] + 0.00697039 prot_O35657 [cytoplasm] + 0.0114302 prot_Q3TAW7 [cytoplasm] + 0.00901535 prot_Q571E4 [cytoplasm] => Chondroitin Sulfate D (GlcNac6S-Glca2S), Degradation Product 1 [lysosome] + Proton [lysosome] + Sulfate [lysosome]
   Genes: Ctsa and Glb1 and Galns and Neu1
   MetaNetX MNXR104231

52. Beta-N-acetylhexosaminidase, lysosomal
   Chondroitin Sulfate D (GlcNac6S-Glca2S), Degradation Product 1 [lysosome] + Water [lysosome] + 6.32164 prot_Q3THQ0 [cytoplasm] + 6.38221 prot_Q3TXR9 [cytoplasm] => N-Acetyl-D-Galactosamine [lysosome] + Chondroitin Sulfate D (GlcNac6S-Glca2S), Degradation Product 2 [lysosome]
   Genes: Hexa and Hexb
   MetaNetX MNXR101832

53. Beta-N-acetylhexosaminidase, lysosomal
   Chondroitin Sulfate D (GlcNac6S-Glca2S), Degradation Product 1 [lysosome] + Water [lysosome] + 6.32164 prot_Q3THQ0 [cytoplasm] => N-Acetyl-D-Galactosamine [lysosome] + Chondroitin Sulfate D (GlcNac6S-Glca2S), Degradation Product 2 [lysosome]
   Genes: Hexa
   MetaNetX MNXR101832

54. Beta-N-acetylhexosaminidase, lysosomal
   Chondroitin Sulfate D (GlcNac6S-Glca2S), Degradation Product 1 [lysosome] + Water [lysosome] + 6.38221 prot_Q3TXR9 [cytoplasm] => N-Acetyl-D-Galactosamine [lysosome] + Chondroitin Sulfate D (GlcNac6S-Glca2S), Degradation Product 2 [lysosome]
   Genes: Hexb
   MetaNetX MNXR101832

55. N-acetylgalactosamine-6-sulfatase, lysosomal
   Chondroitin Sulfate C (GalNac6S-Glca), Degradation Product 3 [lysosome] + Water [lysosome] + 0.00373726 prot_A2A5J8 [cytoplasm] + 0.00697039 prot_O35657 [cytoplasm] + 0.0114302 prot_Q3TAW7 [cytoplasm] + 0.00901535 prot_Q571E4 [cytoplasm] => Chondroitin Sulfate C (GalNac6S-Glca), Degradation Product 4 [lysosome] + Proton [lysosome] + Sulfate [lysosome]
   Genes: Ctsa and Glb1 and Galns and Neu1
   MetaNetX MNXR104230

56. Beta-N-acetylhexosaminidase, lysosomal
   Chondroitin Sulfate C (GalNac6S-Glca), Degradation Product 4 [lysosome] + Water [lysosome] + 6.32164 prot_Q3THQ0 [cytoplasm] => N-Acetyl-D-Galactosamine [lysosome] + Chondroitin Sulfate C (GalNac6S-Glca), Degradation Product 5 [lysosome]
   Genes: Hexa
   MetaNetX MNXR101831

57. Beta-N-acetylhexosaminidase, lysosomal
   Chondroitin Sulfate C (GalNac6S-Glca), Degradation Product 4 [lysosome] + Water [lysosome] + 6.32164 prot_Q3THQ0 [cytoplasm] + 6.38221 prot_Q3TXR9 [cytoplasm] => N-Acetyl-D-Galactosamine [lysosome] + Chondroitin Sulfate C (GalNac6S-Glca), Degradation Product 5 [lysosome]
   Genes: Hexa and Hexb
   MetaNetX MNXR101831

58. Beta-N-acetylhexosaminidase A, lysosomal
   Chondroitin Sulfate C (GalNac6S-Glca), Free Chain [lysosome] + 2 Water [lysosome] + 6.32164 prot_Q3THQ0 [cytoplasm] + 6.38221 prot_Q3TXR9 [cytoplasm] => N-Acetyl-D-Galactosamine [lysosome] + Chondroitin Sulfate C (GalNac6S-Glca), Degradation Product 2 [lysosome] + Proton [lysosome] + Sulfate [lysosome]
   Genes: Hexa and Hexb
   MetaNetX MNXR101851

59. N-acetylgalactosamine-6-sulfatase, lysosomal
   Chondroitin Sulfate C (GalNac6S-Glca), Free Chain [lysosome] + Water [lysosome] + 0.00373726 prot_A2A5J8 [cytoplasm] + 0.00697039 prot_O35657 [cytoplasm] + 0.0114302 prot_Q3TAW7 [cytoplasm] + 0.00901535 prot_Q571E4 [cytoplasm] => Chondroitin Sulfate C (GalNac6S-Glca), Degradation Product 1 [lysosome] + Proton [lysosome] + Sulfate [lysosome]
   Genes: Ctsa and Glb1 and Galns and Neu1
   MetaNetX MNXR104229

60. Beta-N-acetylhexosaminidase, lysosomal
   Chondroitin Sulfate C (GalNac6S-Glca), Degradation Product 1 [lysosome] + Water [lysosome] + 6.32164 prot_Q3THQ0 [cytoplasm] => N-Acetyl-D-Galactosamine [lysosome] + Chondroitin Sulfate C (GalNac6S-Glca), Degradation Product 2 [lysosome]
   Genes: Hexa
   MetaNetX MNXR101830

61. Beta-N-acetylhexosaminidase, lysosomal
   Chondroitin Sulfate C (GalNac6S-Glca), Degradation Product 1 [lysosome] + Water [lysosome] + 6.32164 prot_Q3THQ0 [cytoplasm] + 6.38221 prot_Q3TXR9 [cytoplasm] => N-Acetyl-D-Galactosamine [lysosome] + Chondroitin Sulfate C (GalNac6S-Glca), Degradation Product 2 [lysosome]
   Genes: Hexa and Hexb
   MetaNetX MNXR101830

62. N-acetylgalactosamine-4-sulfatase, lysosomal
   Chondroitin Sulfate E (GalNac4,6Dis-Glca), Degradation Product 4 [lysosome] + Water [lysosome] + 1.43453 prot_B2RWQ7 [cytoplasm] => Chondroitin Sulfate E (GalNac4,6Dis-Glca), Degradation Product 5 [lysosome] + Proton [lysosome] + Sulfate [lysosome]
   Genes: Arsb
   MetaNetX MNXR104183

63. Beta-N-acetylhexosaminidase A, lysosomal
   Chondroitin Sulfate E (GalNac4,6Dis-Glca), Free Chain [lysosome] + 3 Water [lysosome] + 6.32164 prot_Q3THQ0 [cytoplasm] + 6.38221 prot_Q3TXR9 [cytoplasm] => N-Acetyl-D-Galactosamine [lysosome] + Chondroitin Sulfate E (GalNac4,6Dis-Glca), Degradation Product 3 [lysosome] + 2 Proton [lysosome] + 2 Sulfate [lysosome]
   Genes: Hexa and Hexb
   MetaNetX MNXR101855

64. N-acetylgalactosamine-4-sulfatase, lysosomal
   Chondroitin Sulfate E (GalNac4,6Dis-Glca), Free Chain [lysosome] + Water [lysosome] + 1.43453 prot_B2RWQ7 [cytoplasm] => Chondroitin Sulfate E (GalNac4,6Dis-Glca), Degradation Product 1 [lysosome] + Proton [lysosome] + Sulfate [lysosome]
   Genes: Arsb
   MetaNetX MNXR104182

65. Beta-N-acetylhexosaminidase A, lysosomal
   Chondroitin Sulfate B / Dermatan Sulfate (Idoa2S-GalNac4S), Free Chain [lysosome] + 2 Water [lysosome] + 6.32164 prot_Q3THQ0 [cytoplasm] + 6.38221 prot_Q3TXR9 [cytoplasm] => N-Acetyl-D-Galactosamine [lysosome] + Chondroitin Sulfate B / Dermatan Sulfate (Idoa2S-GalNac4S), Degradation Product 2 [lysosome] + Proton [lysosome] + Sulfate [lysosome]
   Genes: Hexa and Hexb
   MetaNetX MNXR101850

66. N-acetylgalactosamine-4-sulfatase, lysosomal
   Chondroitin Sulfate B / Dermatan Sulfate (Idoa2S-GalNac4S), Free Chain [lysosome] + Water [lysosome] + 1.43453 prot_B2RWQ7 [cytoplasm] => Chondroitin Sulfate B / Dermatan Sulfate (Idoa2S-GalNac4S), Degradation Product 1 [lysosome] + Proton [lysosome] + Sulfate [lysosome]
   Genes: Arsb
   MetaNetX MNXR104181

67. Beta-N-acetylhexosaminidase, lysosomal
   Chondroitin Sulfate B / Dermatan Sulfate (Idoa2S-GalNac4S), Degradation Product 1 [lysosome] + Water [lysosome] + 6.32164 prot_Q3THQ0 [cytoplasm] => N-Acetyl-D-Galactosamine [lysosome] + Chondroitin Sulfate B / Dermatan Sulfate (Idoa2S-GalNac4S), Degradation Product 2 [lysosome]
   Genes: Hexa
   MetaNetX MNXR101829

68. Beta-N-acetylhexosaminidase, lysosomal
   Chondroitin Sulfate B / Dermatan Sulfate (Idoa2S-GalNac4S), Degradation Product 1 [lysosome] + Water [lysosome] + 6.32164 prot_Q3THQ0 [cytoplasm] + 6.38221 prot_Q3TXR9 [cytoplasm] => N-Acetyl-D-Galactosamine [lysosome] + Chondroitin Sulfate B / Dermatan Sulfate (Idoa2S-GalNac4S), Degradation Product 2 [lysosome]
   Genes: Hexa and Hexb
   MetaNetX MNXR101829

69. N-acetylgalactosamine-4-sulfatase, lysosomal
   Chondroitin Sulfate A (GalNac4S-Glca), Free Chain [lysosome] + Water [lysosome] + 1.43453 prot_B2RWQ7 [cytoplasm] => Chondroitin Sulfate A (GalNac4S-Glca), Degradation Product 1 [lysosome] + Proton [lysosome] + Sulfate [lysosome]
   Genes: Arsb
   MetaNetX MNXR104179

70. Beta-N-acetylhexosaminidase, lysosomal
   Chondroitin Sulfate A (GalNac4S-Glca), Degradation Product 1 [lysosome] + Water [lysosome] + 6.32164 prot_Q3THQ0 [cytoplasm] + 6.38221 prot_Q3TXR9 [cytoplasm] => N-Acetyl-D-Galactosamine [lysosome] + Chondroitin Sulfate A (GalNac4S-Glca), Degradation Product 2 [lysosome]
   Genes: Hexa and Hexb
   MetaNetX MNXR101819

71. Beta-N-acetylhexosaminidase, lysosomal
   Chondroitin Sulfate A (GalNac4S-Glca), Degradation Product 1 [lysosome] + Water [lysosome] + 6.32164 prot_Q3THQ0 [cytoplasm] => N-Acetyl-D-Galactosamine [lysosome] + Chondroitin Sulfate A (GalNac4S-Glca), Degradation Product 2 [lysosome]
   Genes: Hexa
   MetaNetX MNXR101819

72. Beta-N-acetylhexosaminidase, lysosomal
   Chondroitin Sulfate A (GalNac4S-Glca), Degradation Product 1 [lysosome] + Water [lysosome] + 6.38221 prot_Q3TXR9 [cytoplasm] => N-Acetyl-D-Galactosamine [lysosome] + Chondroitin Sulfate A (GalNac4S-Glca), Degradation Product 2 [lysosome]
   Genes: Hexb
   MetaNetX MNXR101819

73. Beta-N-acetylhexosaminidase, lysosomal
   Chondroitin Sulfate A (GalNac4S-Glca), Degradation Product 4 [lysosome] + Water [lysosome] + 6.32164 prot_Q3THQ0 [cytoplasm] => N-Acetyl-D-Galactosamine [lysosome] + Chondroitin Sulfate A (GalNac4S-Glca), Degradation Product 5 [lysosome]
   Genes: Hexa
   MetaNetX MNXR101828

74. Beta-N-acetylhexosaminidase, lysosomal
   Chondroitin Sulfate A (GalNac4S-Glca), Degradation Product 4 [lysosome] + Water [lysosome] + 6.38221 prot_Q3TXR9 [cytoplasm] => N-Acetyl-D-Galactosamine [lysosome] + Chondroitin Sulfate A (GalNac4S-Glca), Degradation Product 5 [lysosome]
   Genes: Hexb
   MetaNetX MNXR101828

75. Chondroitin sulfate B proteoglycan protease, lysosome (endosome)
   Chondroitin Sulfate B / Dermatan Sulfate (Idoa2S-GalNac4S) Proteoglycan [lysosome] + Water [lysosome] + 0.912804 prot_standard [cytoplasm] => Protein-Linked Serine Residue (Glycosaminoglycan Attachment Site) [lysosome] + Chondroitin Sulfate B / Dermatan Sulfate (Idoa2S-GalNac4S), Free Chain [lysosome]
   MetaNetX MNXR96922

76. Chondroitin sulfate C proteoglycan protease, lysosome (endosome)
   Chondroitin Sulfate C (GalNac6S-Glca) Proteoglycan [lysosome] + Water [lysosome] + 0.912804 prot_standard [cytoplasm] => Protein-Linked Serine Residue (Glycosaminoglycan Attachment Site) [lysosome] + Chondroitin Sulfate C (GalNac6S-Glca), Free Chain [lysosome]
   MetaNetX MNXR96923

77. Chondroitin sulfate D proteoglycan protease, lysosome (endosome)
   Chondroitin Sulfate D (GlcNac6S-Glca2S) Proteoglycan [lysosome] + Water [lysosome] + 0.912804 prot_standard [cytoplasm] => Protein-Linked Serine Residue (Glycosaminoglycan Attachment Site) [lysosome] + Chondroitin Sulfate D (GlcNac6S-Glca2S), Free Chain [lysosome]
   MetaNetX MNXR96924

78. Chondroitin sulfate E proteoglycan protease, lysosome (endosome)
   Chondroitin Sulfate E (GalNac4,6Dis-Glca) Proteoglycan [lysosome] + Water [lysosome] + 0.912804 prot_standard [cytoplasm] => Protein-Linked Serine Residue (Glycosaminoglycan Attachment Site) [lysosome] + Chondroitin Sulfate E (GalNac4,6Dis-Glca), Free Chain [lysosome]
   MetaNetX MNXR96925

Subsystem: Chondroitin sulfate degradation